Cardiolipin Biosynthesis CL(20:4(5Z,8Z,11Z,14Z)/18:1(9Z)/14:0/16:0) (SMP0699736)

Organism: Rattus norvegicus
Category: Metabolite Pathway / Metabolic
Propagated by homology from SMP0240885

Summary:
Cardiolipin (CL) is an important component of the inner mitochondrial membrane where it constitutes about 20% of the total lipid composition. It is essential for the optimal function of numerous enzymes that are involved in mitochondrial energy metabolism (Wikipedia). Cardiolipin biosynthesis occurs mainly in the mitochondria, but there also exists an alternative synthesis route for CDP-diacylglycerol that takes place in the endoplasmic reticulum. This second route may supplement this pathway. All membrane-localized enzymes are coloured dark green in the image. First, dihydroxyacetone phosphate (or glycerone phosphate) from glycolysis is used by the cytosolic enzyme glycerol-3-phosphate dehydrogenase [NAD(+)] to synthesize sn-glycerol 3-phosphate. Second, the mitochondrial outer membrane enzyme glycerol-3-phosphate acyltransferase esterifies an acyl-group to the sn-1 position of sn-glycerol 3-phosphate to form 1-acyl-sn-glycerol 3-phosphate (lysophosphatidic acid or LPA). Third, the enzyme 1-acyl-sn-glycerol-3-phosphate acyltransferase converts LPA into phosphatidic acid (PA or 1,2-diacyl-sn-glycerol 3-phosphate) by esterifying an acyl-group to the sn-2 position of the glycerol backbone. PA is then transferred to the inner mitochondrial membrane to continue cardiolipin synthesis. Fourth, magnesium-dependent phosphatidate cytidylyltransferase catalyzes the conversion of PA into CDP-diacylglycerol. Fifth, CDP-diacylglycerol--glycerol-3-phosphate 3-phosphatidyltransferase synthesizes phosphatidylglycerophosphate (PGP). Sixth, phosphatidylglycerophosphatase and protein-tyrosine phosphatase dephosphorylates PGP to form phosphatidylglycerol (PG). Last, cardiolipin synthase catalyzes the synthesis of cardiolipin by transferring a phosphatidyl group from a second CDP-diacylglycerol to PG. It requires a divalent metal cation cofactor.

References:
PMID 15057822, PMID 22673903, PMID 15489334, PMID 15632090